Fructose and mannose metabolism in Lacticaseibacillus paracasei NRIC 0644
Subsystem of Lactobacillus paracasei NRIC 0644 (Tjmoutinho/Lactobacillus), a genome-scale metabolic model of Lacticaseibacillus paracasei NRIC 0644. It holds 9 reactions and 16 genes.
The model file names no subsystems; reactions are grouped by the subsystem or pathway that their identifiers have in BiGG, VMH, KEGG or MetaCyc, so a group may be only a fragment of its pathway.

1. rxn02313 (rxn02313_c), EC 1.1.1.-
   NADPH + H+ + L-Sorbose 1P ⇌ NADP + Sorbitol 6-phosphate  (cytosol)
   Genes: 1435038_._3_._peg_._181

2. D-sorbitol-6-phosphate:NAD 2-oxidoreductase (rxn03886_c), EC 1.1.1.140
   NAD + Sorbitol 6-phosphate ⇌ NADH + H+ + D-fructose-6-phosphate  (cytosol)
   Genes: 1435038_._3_._peg_._3981 or 1435038_._3_._peg_._3981

3. ATP:6-deoxy-L-galactose 1-phosphotransferase (rxn02262_c), EC 2.7.1.52
   ATP + L-Fucose ⇌ ADP + H+ + L-Fucose 1-phosphate  (cytosol)
   Genes: 1435038_._3_._peg_._2567

4. ATP:D-fructose 1-phosphotransferase (rxn00627_c), EC 2.7.1.3
   ATP + D-Fructose ⇌ ADP + H+ + D-fructose-1-phosphate  (cytosol)
   Genes: 1435038_._3_._peg_._3501

5. ATP:D-fructose-1-phosphate 6-phosphotransferase (rxn01492_c), EC 2.7.1.56
   ATP + D-fructose-1-phosphate ⇌ ADP + H+ + D-fructose-1,6-bisphosphate  (cytosol)
   Genes: ((1435038_._3_._peg_._1177 or 1435038_._3_._peg_._1961) and 1435038_._3_._peg_._2567) or 1435038_._3_._peg_._1190

6. D-Fructose 1-phosphate D-glyceraldehyde-3-phosphate-lyase (rxn01870_c), EC 4.1.2.13
   D-fructose-1-phosphate ⇌ Glycerone-phosphate + D-Glyceraldehyde  (cytosol)
   Genes: 1435038_._3_._peg_._1092 or 1435038_._3_._peg_._327

7. L-Rhamnulose-1-phosphate lactaldehyde-lyase (rxn01621_c), EC 4.1.2.19
   L-Rhamnulose 1-phosphate ⇌ Glycerone-phosphate + L-Lactaldehyde  (cytosol)
   Genes: 1435038_._3_._peg_._736 or (1435038_._3_._peg_._2225 or 1435038_._3_._peg_._316 or 1435038_._3_._peg_._614 or 1435038_._3_._peg_._691)

8. L-fucose aldose-ketose-isomerase (rxn02263_c), EC 5.3.1.25, 5.3.1.3
   L-Fucose ⇌ L-Fuculose  (cytosol)
   Genes: 1435038_._3_._peg_._806

9. D-Mannose 6-phosphate 1,6-phosphomutase (rxn01329_c), EC 5.4.2.8
   D-mannose-6-phosphate ⇌ D-Mannose1-phosphate  (cytosol)
   Genes: 1435038_._3_._peg_._3143

Genes: 1435038_._3_._peg_._1177, 1435038_._3_._peg_._1961, 1435038_._3_._peg_._2567, 1435038_._3_._peg_._1190, 1435038_._3_._peg_._3981, 1435038_._3_._peg_._181, 1435038_._3_._peg_._3501, 1435038_._3_._peg_._1092, 1435038_._3_._peg_._327, 1435038_._3_._peg_._806, 1435038_._3_._peg_._736, 1435038_._3_._peg_._2225, 1435038_._3_._peg_._316, 1435038_._3_._peg_._614, 1435038_._3_._peg_._691, 1435038_._3_._peg_._3143